One subsystem of Recon1 (opencobra/cobratoolbox), a genome-scale metabolic model of Homo sapiens: 13 reactions and 24 genes.

1. Dihydroxyacetone phosphate acyltransferase
   Dihydroxyacetone phosphate + R total Coenzyme A -> CoA + acyl-dihydroxyacetone phosphate  (cytosol)
   Genes: GNPAT

2. Dihydroxyacetone phosphate acyltransferase
   R total Coenzyme A + Dihydroxyacetone phosphate -> CoA + acyl-dihydroxyacetone phosphate  (peroxisome)
   Genes: GNPAT

3. Glycerol-3-phosphate acyltransferase
   R total Coenzyme A + Glycerol 3-phosphate -> CoA + lysophosphatidic acid  (cytosol)
   Genes: GPAM

4. 1-acylglycerol-3-phosphate O-acyltransferase 1
   R total 2 coenzyme A + lysophosphatidic acid -> CoA + phosphatidic acid  (cytosol)
   Genes: (AGPAT2) or (GPAT4) or (AGPAT4) or (AGPAT3) or (AGPAT3) or (AGPAT5) or (AGPAT1)

5. Phosphatidic acid phosphatase
   H2O + phosphatidic acid -> phosphate + diglyceride  (cytosol)
   Genes: (PLPP2) or (PLPP1) or (PLPP3) or (PLPP1)

6. Diacylglycerol acyltransferase
   diglyceride + R total 3 Coenzyme A -> CoA + triglyceride  (cytosol)
   Genes: (DGAT1) or (DGAT2)

7. Lipase
   H2O + triglyceride -> H+ + diglyceride + R total 3 position  (cytosol)
   Genes: LPL

8. Lipase
   H2O + diglyceride -> H+ + R total + monoacylglycerol 2  (cytosol)
   Genes: LPL

9. Lipase
   H2O + monoacylglycerol 2 -> H+ + glycerol + R total 2 position  (cytosol)
   Genes: (MGLL) or (MGLL)

10. Monoacylglycerol acyltransferase
   R total Coenzyme A + monoacylglycerol 2 -> CoA + diglyceride  (cytosol)
   Genes: (MOGAT1) or (MOGAT2)

11. Glycerol-3-phosphate acyltransferase
   R total Coenzyme A + Glycerol 3-phosphate -> CoA + lysophosphatidic acid  (mitochondrion)
   Genes: GPAM

12. LPSe
   H2O + triglyceride -> H+ + diglyceride + R total 3 position  (extracellular space)
   Genes: (LIPC) or (LIPG) or (PNLIPRP1) or (LIPF) or (PNLIPRP2) or (PNLIP)

13. Phospholipase
   H2O + phosphatidylglycerol -> H+ + R total 2 position + 1 acyl phosphoglycerol  (extracellular space)
   Genes: PLA2G3

Genes: AGPAT2, GPAT4, AGPAT4, AGPAT3, AGPAT5, AGPAT1, DGAT1, DGAT2, GNPAT, GPAM, LIPC, LIPG, PNLIPRP1, LIPF, PNLIPRP2, PNLIP, LPL, MGLL, MOGAT1, MOGAT2, PLA2G3, PLPP2, PLPP1, PLPP3

Subsystem: Triacylglycerol Synthesis